One subsystem of AGORA 1.03 Paenibacillus daejeonensis DSM 15491, a genome-scale metabolic model of Paenibacillus daejeonensis DSM 15491: 121 reactions and 48 genes (part 2 of 2).

61. enoyl-[acyl-carrier-protein] reductase (NADH) (n-C12:0), EC 2.3.1.-
   H+ + NADH + trans-Dodec-2-enoyl-[acyl-carrier protein] -> Dodecanoyl-ACP (n-C12:0ACP) + NAD+  (cytosol)
   Genes: g.29647.CDS.1422

62. enoyl-[acyl-carrier-protein] reductase (NADH) (n-C12:1), EC 1.3.1.9
   H+ + NADH + trans-3-cis-5-dodecenoyl-[acyl-carrier protein] -> cis-dodec-5-enoyl-[acyl-carrier protein] (n-C12:1) + NAD+  (cytosol)

63. 3-oxoacyl-[acyl-carrier-protein] synthase (n-C14:1), EC 2.3.1.41
   cis-dodec-5-enoyl-[acyl-carrier protein] (n-C12:1) + H+ + Malonyl-[acyl-carrier protein] -> 3-oxo-cis-myristol-7-eoyl-[acyl-carrier protein] + acyl carrier protein + CO2  (cytosol)

64. 12-methyl-trans-tridec-2-enoyl-ACPNAD+ oxidoreductase (A-specific)
   12-methyl-trans-tridec-2-enoyl-ACP + H+ + NADH -> 12-methyl-tridecanoyl-ACP + NAD+  (cytosol)
   Genes: g.29647.CDS.1422

65. 12-methyl-tridecanoyl-ACPmalonyl-[acyl-carrier-protein] C-acyltransferase (decarboxylating)
   12-methyl-tridecanoyl-ACP + H+ + Malonyl-[acyl-carrier protein] -> 14-methyl-3-oxo-pentadecanoyl-ACP + acyl carrier protein + CO2  (cytosol)
   Genes: g.29647.CDS.5371 and (g.29647.CDS.3297 or g.29647.CDS.5355)

66. 14-methyl-3-oxo-pentadecanoyl-ACPNADP+ oxidoreductase
   14-methyl-3-oxo-pentadecanoyl-ACP + H+ + NADPH <-> 14-methyl-3-hydroxy-pentadecanoyl-ACP + NADP+  (cytosol)
   Genes: g.29647.CDS.1894 or g.29647.CDS.4983 or g.29647.CDS.6207 or g.29647.CDS.2025 or g.29647.CDS.4610 or g.29647.CDS.5923 or g.29647.CDS.3117 or g.29647.CDS.1325 or g.29647.CDS.1734 or g.29647.CDS.248 or g.29647.CDS.2470 or g.29647.CDS.280 or g.29647.CDS.2748 or g.29647.CDS.3300 or g.29647.CDS.78 or g.29647.CDS.2487 or g.29647.CDS.4522 or g.29647.CDS.5848 or g.29647.CDS.4796 or g.29647.CDS.3255 or g.29647.CDS.4080 or g.29647.CDS.4772 or g.29647.CDS.5138 or g.29647.CDS.3808 or g.29647.CDS.3137 or g.29647.CDS.3165 or g.29647.CDS.5723 or g.29647.CDS.5626

67. enoyl-[acyl-carrier-protein] reductase (NADH) (n-C14:0), EC 2.3.1.-
   H+ + NADH + trans-Tetradec-2-enoyl-[acyl-carrier protein] -> Myristoyl-ACP (n-C14:0ACP) + NAD+  (cytosol)
   Genes: g.29647.CDS.1422

68. 3-oxoacyl-[acyl-carrier-protein] synthase (n-C16:0), EC 2.3.1.86
   H+ + Malonyl-[acyl-carrier protein] + Myristoyl-ACP (n-C14:0ACP) -> 3-Oxohexadecanoyl-[acyl-carrier protein] + acyl carrier protein + CO2  (cytosol)
   Genes: (g.29647.CDS.5371 and (g.29647.CDS.5355 or g.29647.CDS.3297)) or g.29647.CDS.4923

69. 3-oxoacyl-[acyl-carrier-protein] reductase (n-C16:0), EC 1.1.1.100, 2.3.1.-, 2.3.1.85
   3-Oxohexadecanoyl-[acyl-carrier protein] + H+ + NADPH <-> R-3-hydroxypalmitoyl-[acyl-carrier protein] + NADP+  (cytosol)
   Genes: (g.29647.CDS.5723 or g.29647.CDS.5626 or g.29647.CDS.3165 or g.29647.CDS.5138 or g.29647.CDS.3137 or g.29647.CDS.3808 or g.29647.CDS.4772 or g.29647.CDS.4080 or g.29647.CDS.3255 or g.29647.CDS.4796 or g.29647.CDS.5848 or g.29647.CDS.4522 or g.29647.CDS.2487 or g.29647.CDS.78 or g.29647.CDS.3300 or g.29647.CDS.2748 or g.29647.CDS.280 or g.29647.CDS.2470 or g.29647.CDS.248 or g.29647.CDS.1734 or g.29647.CDS.3117 or g.29647.CDS.1325 or g.29647.CDS.5923 or g.29647.CDS.4610 or g.29647.CDS.2025 or g.29647.CDS.4983 or g.29647.CDS.6207 or g.29647.CDS.1894) or g.29647.CDS.5527

70. 3-hydroxy-palmetoyl-ACP synthesis
   2 H+ + Malonyl-[acyl-carrier protein] + Myristoyl-ACP (n-C14:0ACP) + NADPH -> R-3-hydroxypalmitoyl-[acyl-carrier protein] + acyl carrier protein + CO2 + NADP+  (cytosol)

71. enoyl-[acyl-carrier-protein] reductase (NADH) (n-C14:1), EC 1.3.1.9
   H+ + NADH + trans-3-cis-7-myristoleoyl-[acyl-carrier protein] -> NAD+ + cis-tetradec-7-enoyl-[acyl-carrier protein] (n-C14:1)  (cytosol)

72. 3-oxoacyl-[acyl-carrier-protein] synthase (n-C16:1), EC 2.3.1.41
   H+ + Malonyl-[acyl-carrier protein] + cis-tetradec-7-enoyl-[acyl-carrier protein] (n-C14:1) -> 3-oxo-cis-palm-9-eoyl-[acyl-carrier protein] + acyl carrier protein + CO2  (cytosol)

73. 14-methyl-trans-pentadec-2-enoyl-ACPNAD+ oxidoreductase (A-specific)
   14-methyl-trans-pentadec-2-enoyl-ACP + H+ + NADH -> 14-methyl-pentadecanoyl-ACP + NAD+  (cytosol)
   Genes: g.29647.CDS.1422

74. enoyl-[acyl-carrier-protein] reductase (NADH) (n-C16:0), EC 1.3.1.9
   H+ + NADH + trans-Hexadec-2-enoyl-[acyl-carrier protein] -> NAD+ + Palmitoyl-ACP (n-C16:0ACP)  (cytosol)
   Genes: g.29647.CDS.1422

75. 3-oxoacyl-[acyl-carrier-protein] synthase (n-C18:0), EC 2.3.1.41
   H+ + Malonyl-[acyl-carrier protein] + Palmitoyl-ACP (n-C16:0ACP) -> 3-Oxooctadecanoyl-[acyl-carrier protein] + acyl carrier protein + CO2  (cytosol)
   Genes: g.29647.CDS.5371 and (g.29647.CDS.5355 or g.29647.CDS.3297)

76. 3-oxoacyl-[acyl-carrier-protein] reductase (n-C18:0), EC 1.1.1.100
   3-Oxooctadecanoyl-[acyl-carrier protein] + H+ + NADPH <-> (R)-3-Hydroxyoctadecanoyl-[acyl-carrier protein] + NADP+  (cytosol)
   Genes: g.29647.CDS.1734 or g.29647.CDS.248 or g.29647.CDS.2470 or g.29647.CDS.2748 or g.29647.CDS.280 or g.29647.CDS.3117 or g.29647.CDS.1325 or g.29647.CDS.2025 or g.29647.CDS.4610 or g.29647.CDS.5923 or g.29647.CDS.1894 or g.29647.CDS.6207 or g.29647.CDS.4983 or g.29647.CDS.3165 or g.29647.CDS.5626 or g.29647.CDS.5723 or g.29647.CDS.3137 or g.29647.CDS.5138 or g.29647.CDS.3808 or g.29647.CDS.4796 or g.29647.CDS.3255 or g.29647.CDS.4080 or g.29647.CDS.4772 or g.29647.CDS.3300 or g.29647.CDS.2487 or g.29647.CDS.78 or g.29647.CDS.4522 or g.29647.CDS.5848

77. enoyl-[acyl-carrier-protein] reductase (NADH) (n-C16:1), EC 1.3.1.9
   H+ + NADH + trans-3-cis-9-palmitoleoyl-[acyl-carrier protein] -> cis-hexadec-9-enoyl-[acyl-carrier protein] (n-C16:1) + NAD+  (cytosol)

78. 3-oxoacyl-[acyl-carrier-protein] synthase (n-C18:1), EC 2.3.1.179
   H+ + cis-hexadec-9-enoyl-[acyl-carrier protein] (n-C16:1) + Malonyl-[acyl-carrier protein] -> 3-oxo-cis-vacc-11-enoyl-[acyl-carrier protein] + acyl carrier protein + CO2  (cytosol)

79. enoyl-[acyl-carrier-protein] reductase (NADH) (n-C18:0), EC 1.3.1.9
   H+ + NADH + trans-octadec-2-enoyl-[acyl-carrier protein] -> NAD+ + Octadecanoyl-ACP (n-C18:0ACP)  (cytosol)
   Genes: g.29647.CDS.1422

80. enoyl-[acyl-carrier-protein] reductase (NADH) (n-C18:1), EC 1.3.1.9
   H+ + NADH + trans-3-cis-11-vacceoyl-[acyl-carrier protein] -> NAD+ + cis-octadec-11-enoyl-[acyl-carrier protein] (n-C18:1)  (cytosol)

81. enoyl-[acyl-carrier-protein] reductase (NADH) (n-C4:0), EC 2.3.1.-
   But-2-enoyl-[acyl-carrier protein] + H+ + NADH -> Butyryl-ACP (n-C4:0ACP) + NAD+  (cytosol)
   Genes: g.29647.CDS.1422

82. 3-oxoacyl-[acyl-carrier-protein] synthase (n-C6:0), EC 2.3.1.86
   Butyryl-ACP (n-C4:0ACP) + H+ + Malonyl-[acyl-carrier protein] -> 3-Oxohexanoyl-[acyl-carrier protein] + acyl carrier protein + CO2  (cytosol)
   Genes: ((g.29647.CDS.3297 or g.29647.CDS.5355) and g.29647.CDS.5371) or g.29647.CDS.4923

83. 3-oxoacyl-[acyl-carrier-protein] reductase (n-C6:0), EC 1.1.1.100, 2.3.1.-, 2.3.1.85
   3-Oxohexanoyl-[acyl-carrier protein] + H+ + NADPH <-> (R)-3-Hydroxyhexanoyl-[acyl-carrier protein] + NADP+  (cytosol)
   Genes: (g.29647.CDS.3117 or g.29647.CDS.1325 or g.29647.CDS.1734 or g.29647.CDS.248 or g.29647.CDS.2470 or g.29647.CDS.280 or g.29647.CDS.2748 or g.29647.CDS.1894 or g.29647.CDS.6207 or g.29647.CDS.4983 or g.29647.CDS.2025 or g.29647.CDS.4610 or g.29647.CDS.5923 or g.29647.CDS.3137 or g.29647.CDS.5138 or g.29647.CDS.3808 or g.29647.CDS.3165 or g.29647.CDS.5723 or g.29647.CDS.5626 or g.29647.CDS.3300 or g.29647.CDS.2487 or g.29647.CDS.78 or g.29647.CDS.4522 or g.29647.CDS.5848 or g.29647.CDS.4796 or g.29647.CDS.3255 or g.29647.CDS.4080 or g.29647.CDS.4772) or g.29647.CDS.5527

84. 4-methyl-trans-pent-2-enoyl-ACPNAD+ oxidoreductase (A-specific)
   4-methyl-trans-pent-2-enoyl-ACP + H+ + NADH -> 4-methyl-pentanoyl-ACP + NAD+  (cytosol)
   Genes: g.29647.CDS.1422

85. 4-methyl-pentanoyl-ACPmalonyl-[acyl-carrier-protein] C-acyltransferase (decarboxylating)
   4-methyl-pentanoyl-ACP + H+ + Malonyl-[acyl-carrier protein] -> 6-methyl-3-oxo-heptanoyl-ACP + acyl carrier protein + CO2  (cytosol)
   Genes: (g.29647.CDS.5355 or g.29647.CDS.3297) and g.29647.CDS.5371

86. 6-methyl-3-oxo-heptanoyl-ACPNADP+ oxidoreductase
   6-methyl-3-oxo-heptanoyl-ACP + H+ + NADPH <-> 6-methyl-3-hydroxy-heptanoyl-ACP + NADP+  (cytosol)
   Genes: g.29647.CDS.4610 or g.29647.CDS.5923 or g.29647.CDS.2025 or g.29647.CDS.4983 or g.29647.CDS.6207 or g.29647.CDS.1894 or g.29647.CDS.2470 or g.29647.CDS.280 or g.29647.CDS.2748 or g.29647.CDS.1734 or g.29647.CDS.248 or g.29647.CDS.3117 or g.29647.CDS.1325 or g.29647.CDS.4080 or g.29647.CDS.4772 or g.29647.CDS.4796 or g.29647.CDS.3255 or g.29647.CDS.4522 or g.29647.CDS.5848 or g.29647.CDS.3300 or g.29647.CDS.78 or g.29647.CDS.2487 or g.29647.CDS.5626 or g.29647.CDS.5723 or g.29647.CDS.3165 or g.29647.CDS.5138 or g.29647.CDS.3808 or g.29647.CDS.3137

87. enoyl-[acyl-carrier-protein] reductase (NADH) (n-C6:0), EC 2.3.1.-
   H+ + NADH + trans-Hex-2-enoyl-[acyl-carrier protein] -> Hexanoyl-ACP (n-C6:0ACP) + NAD+  (cytosol)
   Genes: g.29647.CDS.1422

88. 3-oxoacyl-[acyl-carrier-protein] synthase (n-C8:0), EC 2.3.1.86
   H+ + Hexanoyl-ACP (n-C6:0ACP) + Malonyl-[acyl-carrier protein] -> 3-Oxooctanoyl-[acyl-carrier protein] + acyl carrier protein + CO2  (cytosol)
   Genes: ((g.29647.CDS.5355 or g.29647.CDS.3297) and g.29647.CDS.5371) or g.29647.CDS.4923

89. 3-oxoacyl-[acyl-carrier-protein] reductase (n-C8:0), EC 1.1.1.100, 2.3.1.-, 2.3.1.85
   3-Oxooctanoyl-[acyl-carrier protein] + H+ + NADPH <-> (R)-3-Hydroxyoctanoyl-[acyl-carrier protein] + NADP+  (cytosol)
   Genes: (g.29647.CDS.5138 or g.29647.CDS.3808 or g.29647.CDS.3137 or g.29647.CDS.5723 or g.29647.CDS.5626 or g.29647.CDS.3165 or g.29647.CDS.5848 or g.29647.CDS.4522 or g.29647.CDS.2487 or g.29647.CDS.78 or g.29647.CDS.3300 or g.29647.CDS.4772 or g.29647.CDS.4080 or g.29647.CDS.3255 or g.29647.CDS.4796 or g.29647.CDS.3117 or g.29647.CDS.1325 or g.29647.CDS.2748 or g.29647.CDS.280 or g.29647.CDS.2470 or g.29647.CDS.248 or g.29647.CDS.1734 or g.29647.CDS.6207 or g.29647.CDS.4983 or g.29647.CDS.1894 or g.29647.CDS.5923 or g.29647.CDS.4610 or g.29647.CDS.2025) or g.29647.CDS.5527

90. 6-methyl-trans-hept-2-enoyl-ACPNAD+ oxidoreductase (A-specific)
   6-methyl-trans-hept-2-enoyl-ACP + H+ + NADH -> 6-methyl-heptanoyl-ACP + NAD+  (cytosol)
   Genes: g.29647.CDS.1422

91. 6-methyl-heptanoyl-ACPmalonyl-[acyl-carrier-protein] C-acyltransferase (decarboxylating)
   6-methyl-heptanoyl-ACP + H+ + Malonyl-[acyl-carrier protein] -> 8-methyl-3-oxo-nonanoyl-ACP + acyl carrier protein + CO2  (cytosol)
   Genes: g.29647.CDS.5371 and (g.29647.CDS.5355 or g.29647.CDS.3297)

92. 8-methyl-3-oxo-nonanoyl-ACPNADP+ oxidoreductase
   8-methyl-3-oxo-nonanoyl-ACP + H+ + NADPH <-> 8-methyl-3-hydroxy-nonanoyl-ACP + NADP+  (cytosol)
   Genes: g.29647.CDS.3165 or g.29647.CDS.5626 or g.29647.CDS.5723 or g.29647.CDS.3808 or g.29647.CDS.5138 or g.29647.CDS.3137 or g.29647.CDS.3255 or g.29647.CDS.4796 or g.29647.CDS.4772 or g.29647.CDS.4080 or g.29647.CDS.2487 or g.29647.CDS.78 or g.29647.CDS.3300 or g.29647.CDS.5848 or g.29647.CDS.4522 or g.29647.CDS.248 or g.29647.CDS.1734 or g.29647.CDS.2748 or g.29647.CDS.280 or g.29647.CDS.2470 or g.29647.CDS.1325 or g.29647.CDS.3117 or g.29647.CDS.2025 or g.29647.CDS.5923 or g.29647.CDS.4610 or g.29647.CDS.1894 or g.29647.CDS.4983 or g.29647.CDS.6207

93. enoyl-[acyl-carrier-protein] reductase (NADH) (n-C8:0), EC 2.3.1.-
   H+ + NADH + trans-Oct-2-enoyl-[acyl-carrier protein] -> NAD+ + Octanoyl-ACP (n-C8:0ACP)  (cytosol)
   Genes: g.29647.CDS.1422

94. 3-oxoacyl-[acyl-carrier-protein] synthase (n-C10:0), EC 2.3.1.86
   H+ + Malonyl-[acyl-carrier protein] + Octanoyl-ACP (n-C8:0ACP) -> 3-Oxodecanoyl-[acyl-carrier protein] + acyl carrier protein + CO2  (cytosol)
   Genes: (g.29647.CDS.5371 and (g.29647.CDS.3297 or g.29647.CDS.5355)) or g.29647.CDS.4923

95. 3-oxoacyl-[acyl-carrier-protein] reductase (n-C10:0), EC 1.1.1.100, 2.3.1.-, 2.3.1.85
   3-Oxodecanoyl-[acyl-carrier protein] + H+ + NADPH <-> (R)-3-Hydroxydecanoyl-[acyl-carrier protein] + NADP+  (cytosol)
   Genes: (g.29647.CDS.4772 or g.29647.CDS.4080 or g.29647.CDS.3255 or g.29647.CDS.4796 or g.29647.CDS.5848 or g.29647.CDS.4522 or g.29647.CDS.2487 or g.29647.CDS.78 or g.29647.CDS.3300 or g.29647.CDS.5723 or g.29647.CDS.5626 or g.29647.CDS.3165 or g.29647.CDS.3137 or g.29647.CDS.5138 or g.29647.CDS.3808 or g.29647.CDS.5923 or g.29647.CDS.4610 or g.29647.CDS.2025 or g.29647.CDS.4983 or g.29647.CDS.6207 or g.29647.CDS.1894 or g.29647.CDS.280 or g.29647.CDS.2748 or g.29647.CDS.2470 or g.29647.CDS.248 or g.29647.CDS.1734 or g.29647.CDS.1325 or g.29647.CDS.3117) or g.29647.CDS.5527

96. 8-methyl-trans-non-2-enoyl-ACPNAD+ oxidoreductase (A-specific)
   8-methyl-trans-non-2-enoyl-ACP + H+ + NADH -> 8-methyl-nonanoyl-ACP + NAD+  (cytosol)
   Genes: g.29647.CDS.1422

97. 8-methyl-nonanoyl-ACPmalonyl-[acyl-carrier-protein] C-acyltransferase (decarboxylating)
   8-methyl-nonanoyl-ACP + H+ + Malonyl-[acyl-carrier protein] -> 10-methyl-3-oxo-undecanoyl-ACP + acyl carrier protein + CO2  (cytosol)
   Genes: (g.29647.CDS.5355 or g.29647.CDS.3297) and g.29647.CDS.5371

98. 10-methyl-3-oxo-undecanoyl-ACPNADP+ oxidoreductase
   10-methyl-3-oxo-undecanoyl-ACP + H+ + NADPH <-> 10-methyl-3-hydroxy-undecanoyl-ACP + NADP+  (cytosol)
   Genes: g.29647.CDS.5723 or g.29647.CDS.5626 or g.29647.CDS.3165 or g.29647.CDS.3808 or g.29647.CDS.5138 or g.29647.CDS.3137 or g.29647.CDS.4772 or g.29647.CDS.4080 or g.29647.CDS.3255 or g.29647.CDS.4796 or g.29647.CDS.5848 or g.29647.CDS.4522 or g.29647.CDS.2487 or g.29647.CDS.78 or g.29647.CDS.3300 or g.29647.CDS.280 or g.29647.CDS.2748 or g.29647.CDS.2470 or g.29647.CDS.248 or g.29647.CDS.1734 or g.29647.CDS.3117 or g.29647.CDS.1325 or g.29647.CDS.5923 or g.29647.CDS.4610 or g.29647.CDS.2025 or g.29647.CDS.4983 or g.29647.CDS.6207 or g.29647.CDS.1894

99. fatty-acid--CoA ligase (tetradecanoate)
   ATP + CoA + tetradecanoate (n-C14:0) <-> AMP + Diphosphate + Tetradecanoyl-CoA (n-C14:0CoA)  (cytosol)
   Genes: g.29647.CDS.3614 or g.29647.CDS.2040 or g.29647.CDS.3734 or g.29647.CDS.5036 or g.29647.CDS.2377 or g.29647.CDS.3200 or g.29647.CDS.1990 or g.29647.CDS.2347 or g.29647.CDS.310 or g.29647.CDS.3829 or g.29647.CDS.5102 or g.29647.CDS.3076 or g.29647.CDS.2232

100. fatty-acid--CoA ligase (hexadecanoate), EC 6.2.1.3
   ATP + CoA + Hexadecanoate (n-C16:0) <-> AMP + Palmitoyl-CoA (n-C16:0CoA) + Diphosphate  (cytosol)
   Genes: g.29647.CDS.1990 or g.29647.CDS.3200 or g.29647.CDS.310 or g.29647.CDS.2347 or g.29647.CDS.3829 or g.29647.CDS.5102 or g.29647.CDS.2232 or g.29647.CDS.3076 or g.29647.CDS.3614 or g.29647.CDS.3734 or g.29647.CDS.2040 or g.29647.CDS.2377 or g.29647.CDS.5036

101. Fatty-Acid- Coenzyme A Ligase (Hexadecenoate)
   ATP + CoA + Hexadecenoate (n-C16:1) <-> AMP + Hexadecenoyl-CoA (n-C16:1CoA) + Diphosphate  (cytosol)
   Genes: g.29647.CDS.2377 or g.29647.CDS.5036 or g.29647.CDS.3734 or g.29647.CDS.2040 or g.29647.CDS.3614 or g.29647.CDS.2232 or g.29647.CDS.3076 or g.29647.CDS.5102 or g.29647.CDS.3829 or g.29647.CDS.2347 or g.29647.CDS.310 or g.29647.CDS.1990 or g.29647.CDS.3200

102. fatty-acid--CoA ligase (octadecanoate), EC 6.2.1.3
   ATP + CoA + octadecanoate (n-C18:0) <-> AMP + Diphosphate + Stearoyl-CoA (n-C18:0CoA)  (cytosol)
   Genes: g.29647.CDS.3076 or g.29647.CDS.2232 or g.29647.CDS.5102 or g.29647.CDS.3829 or g.29647.CDS.2347 or g.29647.CDS.310 or g.29647.CDS.3200 or g.29647.CDS.1990 or g.29647.CDS.5036 or g.29647.CDS.2377 or g.29647.CDS.2040 or g.29647.CDS.3734 or g.29647.CDS.3614

103. fatty-acid--CoA ligase (octadecenoate)
   ATP + CoA + octadecenoate (n-C18:1) <-> AMP + Octadecenoyl-CoA (n-C18:1CoA) + Diphosphate  (cytosol)
   Genes: g.29647.CDS.2347 or g.29647.CDS.310 or g.29647.CDS.3200 or g.29647.CDS.1990 or g.29647.CDS.3076 or g.29647.CDS.2232 or g.29647.CDS.3829 or g.29647.CDS.5102 or g.29647.CDS.3614 or g.29647.CDS.5036 or g.29647.CDS.2377 or g.29647.CDS.2040 or g.29647.CDS.3734

104. fatty-acid--CoA ligase (ANTEISO15)
   ATP + CoA + Fatty acid (Anteiso-C15:0) <-> fa4coa,Anteiso-C15:0 CoA Anteisopentadecanoyl-CoA + AMP + Diphosphate  (cytosol)
   Genes: g.29647.CDS.3829 or g.29647.CDS.5102 or g.29647.CDS.3076 or g.29647.CDS.2232 or g.29647.CDS.3200 or g.29647.CDS.1990 or g.29647.CDS.2347 or g.29647.CDS.310 or g.29647.CDS.2040 or g.29647.CDS.3734 or g.29647.CDS.5036 or g.29647.CDS.2377 or g.29647.CDS.3614

105. fatty-acid--CoA ligase (ANTEISO17)
   ATP + CoA + Fatty acid (Anteiso-C17:0) <-> fa12coa,Anteiso-C17:0 CoA Anteisoheptadecanoyl-CoA + AMP + Diphosphate  (cytosol)
   Genes: g.29647.CDS.3614 or g.29647.CDS.3734 or g.29647.CDS.2040 or g.29647.CDS.2377 or g.29647.CDS.5036 or g.29647.CDS.1990 or g.29647.CDS.3200 or g.29647.CDS.2347 or g.29647.CDS.310 or g.29647.CDS.3829 or g.29647.CDS.5102 or g.29647.CDS.2232 or g.29647.CDS.3076

106. fatty-acid--CoA ligase (ISO14)
   ATP + CoA + Fatty acid (Iso-C14:0) <-> AMP + fa1coa,Iso-C14:0 CoA Isotetradecanoyl-CoA + Diphosphate  (cytosol)
   Genes: g.29647.CDS.3614 or g.29647.CDS.5036 or g.29647.CDS.2377 or g.29647.CDS.2040 or g.29647.CDS.3734 or g.29647.CDS.2347 or g.29647.CDS.310 or g.29647.CDS.3200 or g.29647.CDS.1990 or g.29647.CDS.3076 or g.29647.CDS.2232 or g.29647.CDS.3829 or g.29647.CDS.5102

107. fatty-acid--CoA ligase (ISO15)
   ATP + CoA + Fatty acid (Iso-C15:0) <-> AMP + fa3coa,Iso-C15:0 CoA Isopentadecanoyl-CoA + Diphosphate  (cytosol)
   Genes: g.29647.CDS.3614 or g.29647.CDS.2377 or g.29647.CDS.5036 or g.29647.CDS.3734 or g.29647.CDS.2040 or g.29647.CDS.2347 or g.29647.CDS.310 or g.29647.CDS.1990 or g.29647.CDS.3200 or g.29647.CDS.2232 or g.29647.CDS.3076 or g.29647.CDS.3829 or g.29647.CDS.5102

108. fatty-acid--CoA ligase (ISO16)
   ATP + CoA + Fatty acid (iso-C16:0) <-> AMP + fa6coa,Iso-C16:0 CoA Isohexadecanoyl-CoA + Diphosphate  (cytosol)
   Genes: g.29647.CDS.3200 or g.29647.CDS.1990 or g.29647.CDS.310 or g.29647.CDS.2347 or g.29647.CDS.3829 or g.29647.CDS.5102 or g.29647.CDS.3076 or g.29647.CDS.2232 or g.29647.CDS.3614 or g.29647.CDS.2040 or g.29647.CDS.3734 or g.29647.CDS.5036 or g.29647.CDS.2377

109. fatty-acid--CoA ligase (ISO17)
   ATP + CoA + Fatty acid (Iso-C17:0) <-> AMP + fa11coa, Iso-C17:0 CoA Isoheptadecanoyl-CoA + Diphosphate  (cytosol)
   Genes: g.29647.CDS.2040 or g.29647.CDS.3734 or g.29647.CDS.5036 or g.29647.CDS.2377 or g.29647.CDS.3614 or g.29647.CDS.5102 or g.29647.CDS.3829 or g.29647.CDS.3076 or g.29647.CDS.2232 or g.29647.CDS.3200 or g.29647.CDS.1990 or g.29647.CDS.310 or g.29647.CDS.2347

110. 3-hydroxyacyl-CoA dehydrogenase (acetoacetyl-CoA), EC 1.1.1.35
   Acetoacetyl-CoA + H+ + NADH <-> (S)-3-hydroxybutanoyl-CoA(4-) + NAD+  (cytosol)
   Genes: (g.29647.CDS.4170 and unknown gene) or g.29647.CDS.4170

111. 3-hydroxyacyl-CoA dehydrogenase (3-oxohexanoyl-CoA), EC 1.1.1.211, 1.1.1.35
   3-Oxohexanoyl-CoA + H+ + NADH <-> (S)-3-Hydroxyhexanoyl-CoA + NAD+  (cytosol)
   Genes: (g.29647.CDS.4170 and unknown gene) or g.29647.CDS.4170

112. 3-hydroxyacyl-CoA dehydrogenase (3-oxooctanoyl-CoA), EC 1.1.1.211, 1.1.1.35
   3-Oxooctanoyl-CoA + H+ + NADH <-> (S)-3-Hydroxyoctanoyl-CoA + NAD+  (cytosol)
   Genes: (unknown gene and g.29647.CDS.4170) or g.29647.CDS.4170

113. 3-hydroxyacyl-CoA dehydrogenase (3-oxodecanoyl-CoA), EC 1.1.1.211, 1.1.1.35
   3-Oxodecanoyl-CoA + H+ + NADH <-> (S)-3-Hydroxydecanoyl-CoA + NAD+  (cytosol)
   Genes: (g.29647.CDS.4170 and unknown gene) or g.29647.CDS.4170

114. 3-hydroxyacyl-CoA dehydrogenase (3-oxododecanoyl-CoA), EC 1.1.1.211, 1.1.1.35
   3-Oxododecanoyl-CoA + H+ + NADH <-> (S)-3-Hydroxydodecanoyl-CoA + NAD+  (cytosol)
   Genes: (g.29647.CDS.4170 and unknown gene) or g.29647.CDS.4170

115. 3-hydroxyacyl-CoA dehydrogenase (3-oxotetradecanoyl-CoA), EC 1.1.1.211, 1.1.1.35
   3-Oxotetradecanoyl-CoA + H+ + NADH <-> (S)-3-Hydroxytetradecanoyl-CoA + NAD+  (cytosol)
   Genes: (g.29647.CDS.4170 and unknown gene) or g.29647.CDS.4170

116. 3-hydroxyacyl-CoA dehydrogenase (3-oxohexadecanoyl-CoA), EC 1.1.1.211, 1.1.1.35
   3-oxopalmitoyl-CoA(4-) + H+ + NADH <-> (S)-3-Hydroxyhexadecanoyl-CoA + NAD+  (cytosol)
   Genes: (unknown gene and g.29647.CDS.4170) or g.29647.CDS.4170

117. 3-hydroxyacyl-CoA dehydrogenase (2-Methylacetoacetyl-CoA), EC 1.1.1.178, 1.1.1.35
   (2S,3S)-3-hydroxy-2-methylbutanoyl-CoA(4-) + NAD+ <-> 2-methylacetoacetyl-CoA(4-) + H+ + NADH  (cytosol)
   Genes: (unknown gene and g.29647.CDS.4170) or g.29647.CDS.4170

118. 3-hydroxyadipyl-CoA dehydrogenase (NADH), EC 1.1.1.157, 1.1.1.35
   (3S)-3-Hydroxyadipyl-CoA + NAD+ -> H+ + NADH + 3-Oxoadipyl-CoA  (cytosol)
   Genes: (g.29647.CDS.4170 and unknown gene) or g.29647.CDS.4170

119. beta-ketoacyl-ACP synthase, EC 2.3.1.-, 2.3.1.179, 2.3.1.180
   Acetyl-ACP + H+ + Malonyl-[acyl-carrier protein] -> acyl carrier protein + Acetoacetyl-ACP + CO2  (cytosol)
   Genes: (g.29647.CDS.5371 and (g.29647.CDS.3297 or g.29647.CDS.5355)) or g.29647.CDS.4923

120. 3-oxoacyl-[acyl-carrier-protein] reductase (n-C4:0), EC 1.1.1.100
   Acetoacetyl-ACP + H+ + NADPH <-> (3R)-3-Hydroxyacyl-[acyl-carrier protein] + NADP+  (cytosol)
   Genes: (g.29647.CDS.4983 or g.29647.CDS.6207 or g.29647.CDS.1894 or g.29647.CDS.4610 or g.29647.CDS.5923 or g.29647.CDS.2025 or g.29647.CDS.3117 or g.29647.CDS.1325 or g.29647.CDS.2470 or g.29647.CDS.2748 or g.29647.CDS.280 or g.29647.CDS.1734 or g.29647.CDS.248 or g.29647.CDS.4522 or g.29647.CDS.5848 or g.29647.CDS.3300 or g.29647.CDS.2487 or g.29647.CDS.78 or g.29647.CDS.4080 or g.29647.CDS.4772 or g.29647.CDS.4796 or g.29647.CDS.3255 or g.29647.CDS.3137 or g.29647.CDS.5138 or g.29647.CDS.3808 or g.29647.CDS.5626 or g.29647.CDS.5723 or g.29647.CDS.3165) or g.29647.CDS.5527

121. Fatty Acid Synthase Polyunsaturated Fatty Acid Biosynthesis
   3-Oxostearoyl-ACP + H+ + NADPH -> 3-Hydroxystearoyl-ACP + NADP+  (cytosol)
   Genes: g.29647.CDS.5527

Subsystem: Fatty acid synthesis